Path2Models BMID000000142060: Styrene degradation
Organism: Streptococcus pyogenes Alab49
2 reactions and 1 gene.
The model assigns no subsystems; reactions are grouped by the KEGG pathway of their KEGG reaction, so a group may be only a fragment of its pathway. Arrows are two-way because the pipeline did not curate directions.

1. 2-phenylacetamide amidohydrolase (MNXR706_i), EC 3.5.1.4
   H(+) + H2O + 2-phenylacetamide <-> H(+) + NH4(+) + phenylacetate  (intracellular)
   Genes: SPYALAB49_000732
   KEGG R02540

2. R05551 (MNXR55043_i), EC 3.5.1.4, 3.5.1.49
   H2O + acrylamide <-> acrylate + NH4(+)  (intracellular)
   Genes: SPYALAB49_000732
   KEGG R05551